iMM904 (bheavner/yeast_models): Oxidative Phosphorylation
Organism: Saccharomyces cerevisiae S288C
19 reactions and 75 genes.

reaction | equation | compartment | EC | gene rule | PMID
ATPS3g: ATP synthase Golgi Apparatus | 3 H [cytosol] + ADP [Golgi_Apparatus] + Phosphate [Golgi_Apparatus] → ATP [Golgi_Apparatus] + 2 H [Golgi_Apparatus] + H2O [Golgi_Apparatus] | several | 3.6.3.14 | VMA2 and VMA1 and VMA3 and VMA8 and VMA7 and VMA16 and VMA10 and VMA5 and VMA6 and STV1 and VMA4 and VMA11 and VMA13 | -
ATPS3m: ATP synthase mitochondrial | 3 H [cytosol] + ADP [mitochondria] + Phosphate [mitochondria] → ATP [mitochondria] + 2 H [mitochondria] + H2O [mitochondria] | several | 3.6.3.14 | (ATP8 and ATP6 and OLI1 and ATP1 and ATP3 and ATP16 and INH1 and ATP5 and ATP17 and ATP2 and ATP7 and ATP14 and ATP18 and ATP4 and ATP15) or (ATP8 and ATP6 and OLI1 and ATP1 and ATP3 and ATP16 and INH1 and ATP5 and TIM11 and ATP17 and ATP2 and ATP7 and ATP14 and ATP18 and ATP19 and ATP4 and ATP15 and ATP20) | -
ATPS3v: ATP synthase vacuole | 3 H [cytosol] + ADP [vacuole] + Phosphate [vacuole] → ATP [vacuole] + 2 H [vacuole] + H2O [vacuole] | several | 3.6.3.14 | VMA2 and VMA1 and VMA3 and VMA8 and VMA7 and VMA16 and VMA10 and VMA5 and VMA6 and VPH1 and VMA4 and VMA11 and VMA13 | -
FDNG: formate dehydrogenase cytosolicmitochondrial | Formate [cytosol] + H [cytosol] + Ubiquinone 6 [mitochondria] → CO2 [cytosol] + Ubiquinol 6 [mitochondria] | several | 1.2.2.1 | - | -
FUM: fumarase | Fumarate + H2O ⇌ L Malate | cytosol | 4.2.1.2 | FUM1 | -
MDH: malate dehydrogenase | L Malate + NAD+ ⇌ H + Nicotinamide adenine dinucleotide reduced + Oxaloacetate | cytosol | 1.1.1.37 | MDH2 | -
MDHp: malate dehydrogenase peroxisomal | L Malate + NAD+ ⇌ H + Nicotinamide adenine dinucleotide reduced + Oxaloacetate | peroxisome | 1.1.1.37 | MDH3 | -
NADH2_u6cm: NADH dehydrogenase cytosolicmitochondrial | H [cytosol] + Nicotinamide adenine dinucleotide reduced [cytosol] + Ubiquinone 6 [mitochondria] → NAD+ [cytosol] + Ubiquinol 6 [mitochondria] | several | 1.6.99.3 | NDE1 or NDE2 | -
NADH2_u6m: NADH dehydrogenase mitochondrial | H + Nicotinamide adenine dinucleotide reduced + Ubiquinone 6 → NAD+ + Ubiquinol 6 | mitochondria | 1.6.99.3 | NDI1 or ACP1 | -
PPA: inorganic diphosphatase | H2O + Diphosphate → H + 2 Phosphate | cytosol | 3.6.1.1 | IPP1 | -
PPAm: inorganic diphosphatase | H2O + Diphosphate → H + 2 Phosphate | mitochondria | 3.6.1.1 | PPA2 | -
SUCD3_u6m: succinate dehydrogenase ubiquinone 6 mitochondrial | FADH2 + Ubiquinone 6 ⇌ FAD + Ubiquinol 6 | mitochondria | 1.3.5.1 | (SDH4 and SDH3 and SDH1 and SDH2) or (SDH3 and SDH1 and SDH2 and SHH4) or (SDH4 and SDH1 and SDH2 and SHH3) or (SDH4 and SDH9 and SDH3 and SDH2) | -
CCP2m: Cytochrome c peroxidase mitochondrial | 2 Ferrocytochrome c + Hydrogen peroxide → 2 Ferricytochrome c + 2 H2O | mitochondria | - | (CCP1 and CYC1) or (CCP1 and CYC7) | -
CYOR_u6m: ubiquinol 6 cytochrome c reductase | 2 Ferricytochrome c [mitochondria] + 1.5 H [mitochondria] + Ubiquinol 6 [mitochondria] → 1.5 H [cytosol] + 2 Ferrocytochrome c [mitochondria] + Ubiquinone 6 [mitochondria] | several | 1.10.2.2 | ((COB and COR1 and QCR7 and RIP1 and QCR6 and QCR9 and QCR10 and QCR8 and CYT1 and QCR2) and CYC7) or ((COB and COR1 and QCR7 and RIP1 and QCR6 and QCR9 and QCR10 and QCR8 and CYT1 and QCR2) and CYC1) | -
CYOOm: cytochrome c oxidase mitochondrial | 4 Ferrocytochrome c [mitochondria] + 6 H [mitochondria] + O2 [mitochondria] → 6 H [cytosol] + 4 Ferricytochrome c [mitochondria] + 2 H2O [mitochondria] | several | 1.9.3.1 | ((COX1 and COX2 and COX3 and COX9 and COX4 and COX13 and COX6 and COX12 and COX8 and COX7 and COX5A) and CYC7) or ((COX1 and COX2 and COX3 and COX9 and COX4 and COX13 and COX6 and COX12 and COX8 and COX7 and COX5A) and CYC1) or ((COX1 and COX2 and COX3 and COX9 and COX4 and COX13 and COX6 and COX5B and COX12 and COX8 and COX7) and CYC1) or ((COX1 and COX2 and COX3 and COX9 and COX4 and COX13 and COX6 and COX5B and COX12 and COX8 and COX7) and CYC7) | -
FRDm: fumarate reductase | FADH2 + Fumarate → FAD + Succinate | mitochondria | 1.3.99.1 | OSM1 | -
SUCD1m: succinate dehydrogenase | FAD + Succinate ⇌ FADH2 + Fumarate | mitochondria | 1.3.99.1 | (SDH3 and SDH1 and SDH2 and SHH4) or (SDH4 and SDH1 and SDH2 and SHH3) or (SDH4 and SDH9 and SDH3 and SDH2) or (SDH4 and SDH3 and SDH1 and SDH2) | -
FUMm: fumarase mitochondrial | Fumarate + H2O ⇌ L Malate | mitochondria | 4.2.1.2 | FUM1 | -
MDHm: malate dehydrogenase mitochondrial | L Malate + NAD+ ⇌ H + Nicotinamide adenine dinucleotide reduced + Oxaloacetate | mitochondria | 1.1.1.37 | MDH1 | -

Genes: VMA2, VMA1, VMA3, VMA8, VMA7, VMA16, VMA10, VMA5, VMA6, STV1, VMA4, VMA11, VMA13, ATP8, ATP6, OLI1, ATP1, ATP3, ATP16, INH1, ATP5, ATP17, ATP2, ATP7, ATP14, ATP18, ATP4, ATP15, TIM11, ATP19, ATP20, VPH1, CCP1, CYC1, CYC7, COX1, COX2, COX3, COX9, COX4, COX13, COX6, COX12, COX8, COX7, COX5A, COX5B, COB, COR1, QCR7, RIP1, QCR6, QCR9, QCR10, QCR8, CYT1, QCR2, OSM1, FUM1, MDH2, MDH1, MDH3, NDE1, NDE2, NDI1, ACP1, IPP1, PPA2, SDH3, SDH1, SDH2, SHH4, SDH4, SHH3, SDH9